One subsystem of Pseudomonas_aeruginosa_W60856_SEED_model (liaochen1988/Source_code_for_Pseudomonas_Metabolomics_Paper), a genome-scale metabolic model of Pseudomonas aeruginosa: 13 reactions and 8 genes.
The model file names no subsystems; reactions are grouped by the subsystem or pathway that their identifiers have in BiGG, VMH, KEGG or MetaCyc, so a group may be only a fragment of its pathway.

1. dimethyallyl diphosphate:NADP+ oxidoreductase, EC 1.17.1.2
   NADPH + H+ + 1-Hydroxy-2-methyl-2-butenyl 4-diphosphate => H2O + NADP + DMAPP  (cytosol_0)
   Genes: fig|287.6620.peg.1128

2. Dimethylallyl-diphosphate:isopentenyl-diphosphate, EC 2.5.1.1
   Isopentenyldiphosphate + DMAPP => PPi + H+ + Geranyldiphosphate  (cytosol_0)
   Genes: unknown gene and fig|287.6620.peg.993 and unknown genes

3. Geranyl-diphosphate:isopentenyl-diphosphate geranyltrans-transferase, EC 2.5.1.10
   Isopentenyldiphosphate + Geranyldiphosphate => PPi + H+ + Farnesyldiphosphate  (cytosol_0)
   Genes: unknown genes and fig|287.6620.peg.993 and unknown gene) or fig|287.6620.peg.993

4. Undecaprenyl diphosphate synthase, EC 2.5.1.31
   8 Isopentenyldiphosphate + Farnesyldiphosphate <=> 8 PPi + 8 H+ + Bactoprenyl diphosphate  (cytosol_0)
   Genes: fig|287.6620.peg.5104

5. 2E 6E farnesyl diphosphate isopentenyl diphosphate farnesyltranstransferase adding 3 isopentenyl units, EC 2.5.1.83
   Farnesyldiphosphate + 3 Isopentenyldiphosphate => 3 PPi + all-trans-Hexaprenyl diphosphate + 3 H+  (cytosol_0)
   Genes: unknown gene

6. 1-Deoxy-D-xylulose-5-phosphate isomeroreductase, EC 1.1.1.267
   NADP + 2-C-methyl-D-erythritol4-phosphate <=> NADPH + H+ + 1-deoxy-D-xylulose5-phosphate  (cytosol_0)
   Genes: fig|287.6620.peg.5102

7. 1-hydroxy-2-methyl-2-(E)-butenyl 4-diphosphate reductase (dmpp), EC 1.17.1.2
   NADH + H+ + 1-Hydroxy-2-methyl-2-butenyl 4-diphosphate => H2O + NAD + DMAPP  (cytosol_0)
   Genes: fig|287.6620.peg.1128

8. ATP:(R)-mevalonate 5-phosphotransferase, EC 2.7.1.36
   ATP + Mevalonic acid <=> ADP + H+ + 5-phosphomevalonate  (cytosol_0)
   Genes: fig|287.6620.peg.3504

9. isopentenyl diphosphate NAD oxidoreductase, EC 1.17.1.2
   NADH + H+ + 1-Hydroxy-2-methyl-2-butenyl 4-diphosphate => H2O + NAD + Isopentenyldiphosphate  (cytosol_0)
   Genes: fig|287.6620.peg.1128

10. CTP: 2-C-Methyl-D-erythritol 4-phosphate cytidylyltransferase, EC 2.7.7.60
   CTP + 2-C-methyl-D-erythritol4-phosphate <=> PPi + 4--cytidine5-diphospho-2-C-methyl-D-erythritol  (cytosol_0)
   Genes: fig|287.6620.peg.5085

11. ATP 4 Cytidine 5 diphospho 2 C methyl D erythritol 2 phosphotransferase, EC 2.7.1.148
   ATP + 4--cytidine5-diphospho-2-C-methyl-D-erythritol <=> ADP + H+ + 2-phospho-4--cytidine5-diphospho-2-C-methyl-D-erythritol  (cytosol_0)
   Genes: fig|287.6620.peg.1007

12. 2 Phospho 4 cytidine 5 diphospho 2 C methyl D erythritol CMP lyase cyclizing, EC 4.6.1.12
   2-phospho-4--cytidine5-diphospho-2-C-methyl-D-erythritol <=> CMP + 2-C-methyl-D-erythritol2-4-cyclodiphosphate  (cytosol_0)
   Genes: fig|287.6620.peg.5079

13. isopentenyl-diphosphate:NAD(P)+ oxidoreductase, EC 1.17.1.2
   NADPH + H+ + 1-Hydroxy-2-methyl-2-butenyl 4-diphosphate => H2O + NADP + Isopentenyldiphosphate  (cytosol_0)
   Genes: fig|287.6620.peg.1128

Genes: fig|287.6620.peg.1128, fig|287.6620.peg.5102, fig|287.6620.peg.5079, fig|287.6620.peg.1007, fig|287.6620.peg.3504, fig|287.6620.peg.5085, fig|287.6620.peg.993, fig|287.6620.peg.5104

Subsystem: Terpenoid backbone biosynthesis